Organism: Mus musculus
Category: Metabolite Pathway / Metabolic
Propagated by homology from SMP0017437

Description:
A triglyceride (TG, triacylglycerol, TAG, or triacylglyceride) is an ester derived from glycerol and three fatty acids. Triglycerides are the main constituents of body fat in humans and other animals, as well as vegetable fat. They are also present in the blood to enable the bidirectional transference of adipose fat and blood glucose from the liver, and are a major component of human skin oils (Wikipedia). De novo biosynthesis of triglycerides is also known as the phosphatidic acid pathway, and it is mainly associated with the liver and adipose tissue. All membrane-localized enzymes are coloured dark green in the image. First, dihydroxyacetone phosphate (or glycerone phosphate) from glycolysis is used by the cytosolic enzyme glycerol-3-phosphate dehydrogenase [NAD(+)] to synthesize sn-glycerol 3-phosphate. Second, the mitochondrial outer membrane enzyme glycerol-3-phosphate acyltransferase esterifies an acyl-group to the sn-1 position of sn-glycerol 3-phosphate to form 1-acyl-sn-glycerol 3-phosphate (lysophosphatidic acid or LPA). The next three steps are localized to the endoplasmic reticulum membrane. The enzyme 1-acyl-sn-glycerol-3-phosphate acyltransferase converts LPA into phosphatidic acid (1,2-diacyl-sn-glycerol 3-phosphate) by esterifying an acyl-group to the sn-2 position of the glycerol backbone. Next, magnesium-dependent phosphatidate phosphatase catalyzes the conversion of phosphatidic acid into diacylglycerol. Last, the enzyme diacylglycerol O-acyltransferase synthesizes triacylglycerol from diacylglycerol and a fatty acyl-CoA.

Proteins:
Diacylglycerol O-acyltransferase 1 (Dgat1, Q9Z2A7); Glycerol-3-phosphate acyltransferase 1, mitochondrial (Gpam, Q61586); Phosphatidate phosphatase LPIN1 (Lpin1, Q91ZP3); 1-acyl-sn-glycerol-3-phosphate acyltransferase beta (Agpat2, Q8K3K7); Glycerol-3-phosphate dehydrogenase [NAD(+)], cytoplasmic (Gpd1, P13707)

Metabolites:
Coenzyme A; DG(15:0/22:5(4Z,7Z,10Z,13Z,16Z)/0:0); Dihydroxyacetone phosphate; Glycerol 3-phosphate; Hydrogen Ion; LPA(15:0/0:0); NAD; NADH; Osbondoyl-CoA; PA(15:0/22:5(4Z,7Z,10Z,13Z,16Z)); Pentadecanoyl-CoA; Phosphate; TG(15:0/22:5(4Z,7Z,10Z,13Z,16Z)/24:0); Tetracosanoyl-CoA; Water

Steps:
1. NADH + Dihydroxyacetone phosphate + Hydrogen Ion => NAD + Glycerol 3-phosphate; enzyme: Glycerol-3-phosphate dehydrogenase [NAD(+)], cytoplasmic (Gpd1)
2. Pentadecanoyl-CoA + Glycerol 3-phosphate => Coenzyme A + LPA(15:0/0:0); enzyme: Glycerol-3-phosphate acyltransferase 1, mitochondrial (Gpam)
3. Transport: LPA(15:0/0:0) [Mitochondrial Outer Membrane] => LPA(15:0/0:0) [Endoplasmic Reticulum Membrane]
4. Osbondoyl-CoA + LPA(15:0/0:0) => Coenzyme A + PA(15:0/22:5(4Z,7Z,10Z,13Z,16Z)); enzyme: 1-acyl-sn-glycerol-3-phosphate acyltransferase beta (Agpat2)
5. Water + PA(15:0/22:5(4Z,7Z,10Z,13Z,16Z)) => DG(15:0/22:5(4Z,7Z,10Z,13Z,16Z)/0:0) + Phosphate; enzyme: Phosphatidate phosphatase LPIN1 (Lpin1)
6. Tetracosanoyl-CoA + DG(15:0/22:5(4Z,7Z,10Z,13Z,16Z)/0:0) => Coenzyme A + TG(15:0/22:5(4Z,7Z,10Z,13Z,16Z)/24:0); enzyme: Diacylglycerol O-acyltransferase 1 (Dgat1)

Linked pathways:
Glycolysis via Dihydroxyacetone phosphate

References:
PMID 8944226, PMID 3027100, PMID 3755721, PMID 3015943, PMID 11792863, PMID 11138012, PMID 16141072

Pathway: De Novo Triacylglycerol Biosynthesis TG(15:0/22:5(4Z,7Z,10Z,13Z,16Z)/24:0) (SMP0065110, PW066120)